One subsystem of KBase model GCF_001482385.1, a genome-scale metabolic model of Pseudoalteromonas rubra: 13 reactions and 14 genes.
The model file names no subsystems; reactions are grouped by the subsystem or pathway that their identifiers have in BiGG, VMH, KEGG or MetaCyc, so a group may be only a fragment of its pathway.

1. D-xylose transport via ABC system
   H2O [cytosol] + ATP [cytosol] + Xylose [extracellular space] -> ADP [cytosol] + Phosphate [cytosol] + H+ [cytosol] + Xylose [cytosol]
   Genes: AT705_RS14375

2. Cob(1)alamin transport via ABC system, EC 3.6.3.33
   H2O [cytosol] + ATP [cytosol] + Cbl [extracellular space] -> ADP [cytosol] + Phosphate [cytosol] + H+ [cytosol] + Cbl [cytosol]
   Genes: AT705_RS15975 and AT705_RS16010

3. Na+/glutamate symport
   L-Glutamate [extracellular space] + Na+ [extracellular space] <-> L-Glutamate [cytosol] + Na+ [cytosol]
   Genes: AT705_RS04415 and AT705_RS03810 and AT705_RS00450

4. arginine/ornithine antiporter
   L-Arginine [extracellular space] + Ornithine [cytosol] <-> L-Arginine [cytosol] + Ornithine [extracellular space]
   Genes: AT705_RS16450 and AT705_RS01440

5. ATP phosphohydrolase (disaccharide-importing), EC 3.6.3.18
   H2O [cytosol] + ATP [cytosol] + Amylotriose [extracellular space] -> ADP [cytosol] + Phosphate [cytosol] + H+ [cytosol] + Amylotriose [cytosol]
   Genes: AT705_RS03490

6. D-galactose transport in via proton symport
   H+ [extracellular space] + Galactose [extracellular space] <-> H+ [cytosol] + Galactose [cytosol]
   Genes: AT705_RS22150

7. Maltose-ABC transport, EC 3.6.3.18, 3.6.3.19, 3.A.1.1.-
   H2O [cytosol] + ATP [cytosol] + Maltose [extracellular space] -> ADP [cytosol] + Phosphate [cytosol] + H+ [cytosol] + Maltose [cytosol]
   Genes: AT705_RS03490

8. acetoacetate transport via proton symport
   H+ [extracellular space] + Acetoacetate [extracellular space] <-> H+ [cytosol] + Acetoacetate [cytosol]
   Genes: AT705_RS13865

9. Butyrate transport via proton symport, reversible
   H+ [extracellular space] + Butyrate [extracellular space] <-> H+ [cytosol] + Butyrate [cytosol]
   Genes: AT705_RS13865

10. Glycine betaine transport via ABC system, EC 3.A.1.12.-
   H2O [cytosol] + ATP [cytosol] + BET [extracellular space] -> ADP [cytosol] + Phosphate [cytosol] + H+ [cytosol] + BET [cytosol]
   Genes: AT705_RS17145 and AT705_RS01405

11. nonpolar-amino-acid-transporting ATPase, EC 3.6.3.22
   H2O [cytosol] + ATP [cytosol] + L-Proline [extracellular space] -> ADP [cytosol] + Phosphate [cytosol] + H+ [cytosol] + L-Proline [cytosol]
   Genes: AT705_RS17145 and AT705_RS01405

12. manganese transport in via proton symport, EC 2.A.55.-.-
   Mn2+ [extracellular space] + H+ [extracellular space] -> Mn2+ [cytosol] + H+ [cytosol]
   Genes: AT705_RS20880

13. maltohexaose transport via ABC system
   H2O [cytosol] + ATP [cytosol] + Maltohexaose [extracellular space] -> ADP [cytosol] + Phosphate [cytosol] + H+ [cytosol] + Maltohexaose [cytosol]
   Genes: AT705_RS03490

Subsystem: Transport, Inner Membrane